AGORA2 Lachnoanaerobaculum saburreum DSM 3986: Thiamine metabolism
Organism: Lachnoanaerobaculum saburreum DSM 3986
7 reactions and 8 genes.
Reactions are grouped by the subsystem they have in other AGORA2 strains.

reaction | equation | compartment | EC | gene rule | PMID
HETZK: hydroxyethylthiazole kinase | 4-Methyl-5-(2-hydroxyethyl)-thiazole + ATP -> 4-Methyl-5-(2-phosphoethyl)-thiazole + ADP + H+ | cytoplasm | 2.7.1.50 | HMPREF0381_RS08460 | -
TMPPP: thiamine-phosphate diphosphorylase | 2-Methyl-4-amino-5-hydroxymethylpyrimidine diphosphate + 4-Methyl-5-(2-phosphoethyl)-thiazole + H+ -> Diphosphate + Thiamin monophosphate | cytoplasm | 2.5.1.3 | HMPREF0381_RS08455 | -
TMPK: thiamine-phosphate kinase | ATP + Thiamin monophosphate -> ADP + Thiamine diphosphate | cytoplasm | 2.7.4.16 | HMPREF0381_RS10490 | -
HMPK1: hydroxymethylpyrimidine kinase (ATP) | 4-Amino-5-hydroxymethyl-2-methylpyrimidine + ATP -> 4-Amino-2-methyl-5-phosphomethylpyrimidine + ADP + H+ | cytoplasm | 2.7.1.49 | HMPREF0381_RS08450 | -
PMPK: phosphomethylpyrimidine kinase | 4-Amino-2-methyl-5-phosphomethylpyrimidine + ATP -> 2-Methyl-4-amino-5-hydroxymethylpyrimidine diphosphate + ADP | cytoplasm | 2.7.4.7 | HMPREF0381_RS08450 | -
THZPSN: thiazole phosphate synthesis | ATP + L-cysteine + 1-deoxy-D-xylulose 5-phosphate + L-tyrosine -> 4-Hydroxy-benzyl alcohol + 4-Methyl-5-(2-phosphoethyl)-thiazole + L-alanine + AMP + CO2 + H2O + H+ + Diphosphate | cytoplasm | - | unknown genes and (HMPREF0381_RS11475 or HMPREF0381_RS11985 or HMPREF0381_RS09990) | -
TMDPK: Thiamin Pyrophosphokinase (Ec 2.7.6.2) | ATP + Thiamin -> AMP + H+ + Thiamine diphosphate | cytoplasm | 2.7.6.2 | HMPREF0381_RS05535 | -

Genes: HMPREF0381_RS08460, HMPREF0381_RS08450, HMPREF0381_RS11475, HMPREF0381_RS11985, HMPREF0381_RS09990, HMPREF0381_RS05535, HMPREF0381_RS10490, HMPREF0381_RS08455